Reactions with no subsystem in Sphaerochaeta pleomorpha str. Grapes (part 2 of 2)
Subsystem of KBase model GCF_000236685.1, a genome-scale metabolic model of Sphaerochaeta pleomorpha str. Grapes. It holds 200 reactions and 164 genes.

95. 8-methyl-3-oxo-decanoyl-ACP:NADP+ oxidoreductase, EC 1.1.1.0
   NADPH + H+ + 8-methyl-3-oxo-decanoyl-ACP ⇌ NADP + 8-methyl-3-hydroxy-decanoyl-ACP  (cytosol)
   Genes: SPIGRAPES_RS11785 and SPIGRAPES_RS01410 and SPIGRAPES_RS07395 and SPIGRAPES_RS06740 and SPIGRAPES_RS07255

96. 8-methyl-3-hydroxy-decanoyl-ACP hydro-lyase, EC 4.2.1.0
   8-methyl-3-hydroxy-decanoyl-ACP → H2O + 8-methyl-trans-dec-2-enoyl-ACP  (cytosol)

97. 8-methyl-trans-dec-2-enoyl-ACP:NAD+ oxidoreductase (A-specific), EC 1.3.1.0
   NADH + H+ + 8-methyl-trans-dec-2-enoyl-ACP → NAD + 8-methyl-decanoyl-ACP  (cytosol)

98. 8-methyl-decanoyl-ACP:malonyl-[acyl-carrier-protein] C-acyltransferase (decarboxylating), EC 2.3.1.0
   Malonyl-acyl-carrierprotein- + 8-methyl-decanoyl-ACP → CO2 + ACP + 10-methyl-3-oxo-dodecanoyl-ACP  (cytosol)
   Genes: SPIGRAPES_RS07400 and SPIGRAPES_RS07385

99. 10-methyl-3-oxo-dodecanoyl-ACP:NADP+ oxidoreductase, EC 1.1.1.0
   NADPH + H+ + 10-methyl-3-oxo-dodecanoyl-ACP ⇌ NADP + 10-methyl-3-hydroxy-dodecanoyl-ACP  (cytosol)
   Genes: SPIGRAPES_RS11785 and SPIGRAPES_RS01410 and SPIGRAPES_RS07395 and SPIGRAPES_RS06740 and SPIGRAPES_RS07255

100. 10-methyl-3-hydroxy-dodecanoyl-ACP hydro-lyase, EC 4.2.1.0
   10-methyl-3-hydroxy-dodecanoyl-ACP → H2O + 10-methyl-trans-dodec-2-enoyl-ACP  (cytosol)

101. 10-methyl-trans-dodec-2-enoyl-ACP:NAD+ oxidoreductase (A-specific), EC 1.3.1.0
   NADH + H+ + 10-methyl-trans-dodec-2-enoyl-ACP → NAD + 10-methyl-dodecanoyl-ACP  (cytosol)

102. 10-methyl-dodecanoyl-ACP:malonyl-[acyl-carrier-protein] C-acyltransferase (decarboxylating), EC 2.3.1.0
   Malonyl-acyl-carrierprotein- + 10-methyl-dodecanoyl-ACP → CO2 + ACP + 12-methyl-3-oxo-tetra-decanoyl-ACP  (cytosol)
   Genes: SPIGRAPES_RS07400 and SPIGRAPES_RS07385

103. 12-methyl-3-oxo-tetra-decanoyl-ACP:NADP+ oxidoreductase, EC 1.1.1.0
   NADPH + H+ + 12-methyl-3-oxo-tetra-decanoyl-ACP ⇌ NADP + 12-methyl-3-hydroxy-tetra-decanoyl-ACP  (cytosol)
   Genes: SPIGRAPES_RS11785 and SPIGRAPES_RS01410 and SPIGRAPES_RS07395 and SPIGRAPES_RS06740 and SPIGRAPES_RS07255

104. 12-methyl-3-hydroxy-tetra-decanoyl-ACP hydro-lyase, EC 4.2.1.0
   12-methyl-3-hydroxy-tetra-decanoyl-ACP → H2O + 12-methyl-trans-tetra-dec-2-enoyl-ACP  (cytosol)

105. 12-methyl-trans-tetra-dec-2-enoyl-ACP:NAD+ oxidoreductase (A-specific), EC 1.3.1.0
   NADH + H+ + 12-methyl-trans-tetra-dec-2-enoyl-ACP → NAD + 12-methyl-tetra-decanoyl-ACP  (cytosol)

106. 12-methyl-tetra-decanoyl-ACP:malonyl-[acyl-carrier-protein] C-acyltransferase (decarboxylating), EC 2.3.1.0
   Malonyl-acyl-carrierprotein- + 12-methyl-tetra-decanoyl-ACP → CO2 + ACP + 14-methyl-3-oxo-hexa-decanoyl-ACP  (cytosol)
   Genes: SPIGRAPES_RS07385 and SPIGRAPES_RS07400

107. 14-methyl-3-oxo-hexa-decanoyl-ACP:NADP+ oxidoreductase, EC 1.1.1.0
   NADPH + H+ + 14-methyl-3-oxo-hexa-decanoyl-ACP ⇌ NADP + 14-methyl-3-hydroxy-hexa-decanoyl-ACP  (cytosol)
   Genes: SPIGRAPES_RS11785 and SPIGRAPES_RS01410 and SPIGRAPES_RS07395 and SPIGRAPES_RS06740 and SPIGRAPES_RS07255

108. 14-methyl-3-hydroxy-hexa-decanoyl-ACP hydro-lyase, EC 4.2.1.0
   14-methyl-3-hydroxy-hexa-decanoyl-ACP → H2O + 14-methyl-trans-hexa-dec-2-enoyl-ACP  (cytosol)

109. 14-methyl-trans-hexa-dec-2-enoyl-ACP:NAD+ oxidoreductase (A-specific), EC 1.3.1.0
   NADH + H+ + 14-methyl-trans-hexa-dec-2-enoyl-ACP → NAD + 14-methyl-hexa-decanoyl-ACP  (cytosol)

110. isohexadecanoyl-lipoteichoic acid synthesis (n=24), linked, unsubstituted, EC 2.7.8.12
   24 CDPglycerol + Diglucosyl-1,2 diisohexadecanoylglycerol ⇌ 24 CMP + 24 H+ + Isohexadecanoyllipoteichoic acid (n=24), linked, unsubstituted  (cytosol)
   Genes: SPIGRAPES_RS07765

111. citrate hydroxymutase, EC 4.2.1.3
   Citrate ⇌ Isocitrate  (cytosol)
   Genes: SPIGRAPES_RS03355

112. (S,S)-Butane-2,3-diol:NAD+ oxidoreductase
   NAD + (S,S)-2,3-Butanediol ⇌ NADH + H+ + (S)-Acetoin  (cytosol)
   Genes: SPIGRAPES_RS07260

113. DNA replication
   → DNA replication  (cytosol)
   Genes: SPIGRAPES_RS10315 and SPIGRAPES_RS13475 and SPIGRAPES_RS02480 and SPIGRAPES_RS06120 and SPIGRAPES_RS02765 and SPIGRAPES_RS13035 and SPIGRAPES_RS14325 and SPIGRAPES_RS09260 and SPIGRAPES_RS09555 and SPIGRAPES_RS02110 and SPIGRAPES_RS09545 and SPIGRAPES_RS03430 and SPIGRAPES_RS09680 and SPIGRAPES_RS02210 and SPIGRAPES_RS01220 and SPIGRAPES_RS03240 and SPIGRAPES_RS10295 and SPIGRAPES_RS09265 and SPIGRAPES_RS09550 and SPIGRAPES_RS09540 and SPIGRAPES_RS12490 and SPIGRAPES_RS02105

114. aminopeptidase, EC 3.4.13.18
   H2O + gly-asp-L ⇌ Glycine + L-Aspartate  (cytosol)
   Genes: SPIGRAPES_RS01805 or SPIGRAPES_RS09635

115. Gly-Phe aminopeptidase, EC 3.4.11.2
   H2O + Gly-Phe ⇌ Glycine + L-Phenylalanine  (cytosol)
   Genes: SPIGRAPES_RS01805 or SPIGRAPES_RS09635

116. aminopeptidase, EC 3.4.13.18
   H2O + L-alanylglycine ⇌ Glycine + L-Alanine  (cytosol)
   Genes: SPIGRAPES_RS01805 or SPIGRAPES_RS09635

117. Gly-Try aminopeptidase, EC 3.4.11.2
   H2O + Gly-Tyr ⇌ Glycine + L-Tyrosine  (cytosol)
   Genes: SPIGRAPES_RS01805 or SPIGRAPES_RS09635

118. aminopeptidase, EC 3.4.13.18
   H2O + Gly-Gln ⇌ Glycine + L-Glutamine  (cytosol)
   Genes: SPIGRAPES_RS01805 or SPIGRAPES_RS09635

119. Gly-Cys aminopeptidase, EC 3.4.11.2
   H2O + Gly-Cys ⇌ Glycine + L-Cysteine  (cytosol)
   Genes: SPIGRAPES_RS01805 or SPIGRAPES_RS09635

120. methionyl aminopeptidase
   H2O + gly-glu-L ⇌ L-Glutamate + Glycine  (cytosol)
   Genes: SPIGRAPES_RS01805 or SPIGRAPES_RS09635

121. 10-Formyltetrahydrofolate:L-glutamate ligase (ADP-forming), EC 6.3.2.12, 6.3.2.17
   ATP + L-Glutamate + 10-Formyltetrahydrofolate → ADP + Phosphate + H+ + 10-Formyl-THF-L-glutamate  (cytosol)
   Genes: SPIGRAPES_RS16100

122. methionyl aminopeptidase
   H2O + ala-L-glu-L ⇌ L-Glutamate + L-Alanine  (cytosol)
   Genes: SPIGRAPES_RS01805 or SPIGRAPES_RS09635

123. 4-Hydroxy-L-glutamate:2-oxoglutarate aminotransferase, EC 2.6.1.23
   2-Oxoglutarate + 4-Hydroxy-L-glutamate ⇌ L-Glutamate + 4-Hydroxy-2-oxoglutarate  (cytosol)
   Genes: SPIGRAPES_RS14535 and SPIGRAPES_RS10320

124. rxn11174
   Pyruvate + L-Glutamate → 2-Oxoglutarate + D-Alanine  (cytosol)

125. menaquinone biosynthesis protein-related, EC 2.5.1.64, 4.1.1.71, 4.1.3.-
   2-Oxoglutarate + H+ + Isochorismate → CO2 + Pyruvate + SHCHC  (cytosol)

126. pyruvate ferredoxin oxidoreductase, EC 1.2.7.1
   CO2 + Acetyl-CoA + H+ + Reducedferredoxin ⇌ CoA + Pyruvate + Oxidizedferredoxin  (cytosol)
   Genes: SPIGRAPES_RS09225

127. 2-Acetolactate pyruvate-lyase (carboxylating), EC 2.2.1.6
   TPP + ALCTT ⇌ Pyruvate + 2-Hydroxyethyl-ThPP  (cytosol)
   Genes: SPIGRAPES_RS05160 and SPIGRAPES_RS05120

128. 3-deoxy-D-manno-octulosonate D-arabinose-lyase (pyruvate-forming), EC 4.1.2.23
   Pyruvate + D-Arabinose → KDO  (cytosol)

129. (S)-2-Aceto-2-hydroxybutanoate pyruvate-lyase (carboxylating), EC 2.2.1.6
   2-Oxobutyrate + 2-Hydroxyethyl-ThPP ⇌ TPP + 2-Aceto-2-hydroxybutanoate  (cytosol)
   Genes: SPIGRAPES_RS05160 and SPIGRAPES_RS05120

130. methionyl aminopeptidase
   H2O + ala-L-Thr-L ⇌ L-Alanine + L-Threonine  (cytosol)
   Genes: SPIGRAPES_RS01805 or SPIGRAPES_RS09635

131. aminopeptidase, EC 3.4.13.18
   H2O + Ala-Gln ⇌ L-Alanine + L-Glutamine  (cytosol)
   Genes: SPIGRAPES_RS01805 or SPIGRAPES_RS09635

132. aminopeptidase, EC 3.4.13.18
   H2O + ala-L-asp-L ⇌ L-Alanine + L-Aspartate  (cytosol)
   Genes: SPIGRAPES_RS01805 or SPIGRAPES_RS09635

133. aminopeptidase, EC 3.4.13.18
   H2O + Ala-His ⇌ L-Alanine + L-Histidine  (cytosol)
   Genes: SPIGRAPES_RS01805 or SPIGRAPES_RS09635

134. methionyl aminopeptidase
   H2O + H+ + met-L-ala-L ⇌ L-Alanine + L-Methionine  (cytosol)
   Genes: SPIGRAPES_RS01805 or SPIGRAPES_RS09635

135. aminopeptidase, EC 3.4.13.18
   H2O + Gly-Met ⇌ Glycine + L-Methionine  (cytosol)
   Genes: SPIGRAPES_RS01805 or SPIGRAPES_RS09635

136. Gly-Leu aminopeptidase, EC 3.4.11.2
   H2O + Gly-Leu ⇌ Glycine + L-Leucine  (cytosol)
   Genes: SPIGRAPES_RS01805 or SPIGRAPES_RS09635

137. methionyl aminopeptidase
   H2O + gly-asn-L ⇌ Glycine + L-Asparagine  (cytosol)
   Genes: SPIGRAPES_RS01805 or SPIGRAPES_RS09635

138. 4-methyl-pentanoyl-ACP:malonyl-[acyl-carrier-protein] C-acyltransferase (decarboxylating), EC 2.3.1.0
   Malonyl-acyl-carrierprotein- + 4-methyl-pentanoyl-ACP → CO2 + ACP + 6-methyl-3-oxo-heptanoyl-ACP  (cytosol)
   Genes: SPIGRAPES_RS07385 and SPIGRAPES_RS07400

139. 6-methyl-3-oxo-heptanoyl-ACP:NADP+ oxidoreductase, EC 1.1.1.0
   NADPH + H+ + 6-methyl-3-oxo-heptanoyl-ACP ⇌ NADP + 6-methyl-3-hydroxy-heptanoyl-ACP  (cytosol)
   Genes: SPIGRAPES_RS11785 and SPIGRAPES_RS01410 and SPIGRAPES_RS07395 and SPIGRAPES_RS06740 and SPIGRAPES_RS07255

140. 2-Acetolactate carboxy-lyase, EC 4.1.1.5
   H+ + ALCTT → CO2 + ACTN  (cytosol)
   Genes: SPIGRAPES_RS07645

141. NAD kinase (dTTP), EC 2.7.1.23
   NAD + TTP ⇌ NADP + H+ + dTDP  (cytosol)
   Genes: SPIGRAPES_RS02995

142. methionyl aminopeptidase
   H2O + gly-pro-L → Glycine + L-Proline  (cytosol)
   Genes: SPIGRAPES_RS01805 or SPIGRAPES_RS09635

143. FACOAL150(anteiso), EC 6.2.1.3
   ATP + CoA + fa4 → PPi + AMP + fa4coa  (cytosol)
   Genes: SPIGRAPES_RS14985 and SPIGRAPES_RS05760 and SPIGRAPES_RS16130 and SPIGRAPES_RS16205 and SPIGRAPES_RS16220

144. 6-methyl-heptanoyl-ACP:malonyl-[acyl-carrier-protein] C-acyltransferase (decarboxylating), EC 2.3.1.0
   Malonyl-acyl-carrierprotein- + 6-methyl-heptanoyl-ACP → CO2 + ACP + 8-methyl-3-oxo-nonanoyl-ACP  (cytosol)
   Genes: SPIGRAPES_RS07385 and SPIGRAPES_RS07400

145. 8-methyl-3-oxo-nonanoyl-ACP:NADP+ oxidoreductase, EC 1.1.1.0
   NADPH + H+ + 8-methyl-3-oxo-nonanoyl-ACP ⇌ NADP + 8-methyl-3-hydroxy-nonanoyl-ACP  (cytosol)
   Genes: SPIGRAPES_RS11785 and SPIGRAPES_RS01410 and SPIGRAPES_RS07395 and SPIGRAPES_RS06740 and SPIGRAPES_RS07255

146. NCAIR synthetase and NCAIR mutase
   ATP + H2CO3 + AIR → ADP + Phosphate + H+ + 5'-Phosphoribosyl-4-carboxy-5-aminoimidazole  (cytosol)
   Genes: SPIGRAPES_RS13245

147. isoheptadecanoyl-lipoteichoic acid synthesis (n=24), linked, unsubstituted, EC 2.7.8.12
   24 CDPglycerol + Diglucosyl-1,2 diisoheptadecanoylglycerol ⇌ 24 CMP + 24 H+ + Isoheptadecanoyllipoteichoic acid (n=24), linked, unsubstituted  (cytosol)
   Genes: SPIGRAPES_RS07765

148. Acetyl-CoA:carbon-dioxide ligase (ADP-forming), EC 6.4.1.2
   Acetyl-CoA + Carboxybiotin-carboxyl-carrier protein → Malonyl-CoA + Holo-[carboxylase]  (cytosol)
   Genes: SPIGRAPES_RS07365 and SPIGRAPES_RS07370

149. stearoyl-lipoteichoic acid synthesis (n=24), linked, unsubstituted, EC 2.7.8.12
   24 CDPglycerol + Diglucosyl-1,2 distearoylglycerol ⇌ 24 CMP + 24 H+ + Stearoyllipoteichoic acid (n=24), linked, unsubstituted  (cytosol)
   Genes: SPIGRAPES_RS07765

150. RNA transcription
   → RNA transcription  (cytosol)
   Genes: SPIGRAPES_RS02730 and SPIGRAPES_RS08420 and SPIGRAPES_RS02025 and SPIGRAPES_RS10605 and SPIGRAPES_RS02455 and SPIGRAPES_RS02430 and SPIGRAPES_RS02425 and SPIGRAPES_RS10610 and SPIGRAPES_RS09520 and SPIGRAPES_RS02205 and SPIGRAPES_RS10755

151. aldehyde dehydrogenase (aminoacetaldehyde, NAD)
   H2O + NAD + Aminoacetaldehyde → NADH + Glycine + 2 H+  (cytosol)
   Genes: SPIGRAPES_RS03055

152. aminopeptidase, EC 3.4.13.18
   H2O + Ala-Leu → L-Alanine + L-Leucine  (cytosol)
   Genes: SPIGRAPES_RS01805 or SPIGRAPES_RS09635

153. isotetradecanoyl-lipoteichoic acid synthesis (n=24), linked, unsubstituted, EC 2.7.8.12
   24 CDPglycerol + Diglucosyl-1,2 diisotetradecanoylglycerol ⇌ 24 CMP + 24 H+ + Isotetradecanoyllipoteichoic acid (n=24), linked, unsubstituted  (cytosol)
   Genes: SPIGRAPES_RS07765

154. FACOAL170(anteiso), EC 6.2.1.3
   ATP + CoA + fa12 → PPi + AMP + fa12coa  (cytosol)
   Genes: SPIGRAPES_RS14985 and SPIGRAPES_RS05760 and SPIGRAPES_RS16130 and SPIGRAPES_RS16205 and SPIGRAPES_RS16220

155. Protein biosynthesis
   → Protein biosynthesis  (cytosol)
   Genes: SPIGRAPES_RS10665 and SPIGRAPES_RS10710 and SPIGRAPES_RS03260 and SPIGRAPES_RS00555 and SPIGRAPES_RS14945 and SPIGRAPES_RS10565 and SPIGRAPES_RS02350 and SPIGRAPES_RS10700 and SPIGRAPES_RS12500 and SPIGRAPES_RS13415 and SPIGRAPES_RS10635 and SPIGRAPES_RS13050 and SPIGRAPES_RS10600 and SPIGRAPES_RS10660 and SPIGRAPES_RS03225 and SPIGRAPES_RS10705 and SPIGRAPES_RS10695 and SPIGRAPES_RS06750 and SPIGRAPES_RS10915 and SPIGRAPES_RS10145 and SPIGRAPES_RS10750 and SPIGRAPES_RS10740 and SPIGRAPES_RS09525 and SPIGRAPES_RS14935 and SPIGRAPES_RS03235 and SPIGRAPES_RS10730 and SPIGRAPES_RS16195 and SPIGRAPES_RS10890 and SPIGRAPES_RS15300 and SPIGRAPES_RS10760 and SPIGRAPES_RS10745 and SPIGRAPES_RS10670 and SPIGRAPES_RS14805 and SPIGRAPES_RS10675 and SPIGRAPES_RS02450 and SPIGRAPES_RS06575 and SPIGRAPES_RS10650 and SPIGRAPES_RS10690 and SPIGRAPES_RS14790 and SPIGRAPES_RS10715 and SPIGRAPES_RS15895 and SPIGRAPES_RS00170 and SPIGRAPES_RS03185 and SPIGRAPES_RS10630 and SPIGRAPES_RS00540 and SPIGRAPES_RS10615 and SPIGRAPES_RS10685 and SPIGRAPES_RS10620 and SPIGRAPES_RS10725 and SPIGRAPES_RS10595 and SPIGRAPES_RS06580 and SPIGRAPES_RS13045 and SPIGRAPES_RS02050 and SPIGRAPES_RS02470 and SPIGRAPES_RS10640 and SPIGRAPES_RS10590 and SPIGRAPES_RS09295 and SPIGRAPES_RS14800 and SPIGRAPES_RS15025 and SPIGRAPES_RS10655 and SPIGRAPES_RS15295 and SPIGRAPES_RS10720 and SPIGRAPES_RS02405 and SPIGRAPES_RS00610 and SPIGRAPES_RS10645 and SPIGRAPES_RS10435 and SPIGRAPES_RS10680 and SPIGRAPES_RS13835 and SPIGRAPES_RS02420

156. 12-methyl-tridecanoyl-ACP:malonyl-[acyl-carrier-protein] C-acyltransferase (decarboxylating), EC 2.3.1.0
   Malonyl-acyl-carrierprotein- + 12-methyl-tridecanoyl-ACP → CO2 + ACP + 14-methyl-3-oxo-pentadecanoyl-ACP  (cytosol)
   Genes: SPIGRAPES_RS07385 and SPIGRAPES_RS07400

157. 14-methyl-3-oxo-pentadecanoyl-ACP:NADP+ oxidoreductase, EC 1.1.1.0
   NADPH + H+ + 14-methyl-3-oxo-pentadecanoyl-ACP ⇌ NADP + 14-methyl-3-hydroxy-pentadecanoyl-ACP  (cytosol)
   Genes: SPIGRAPES_RS11785 and SPIGRAPES_RS01410 and SPIGRAPES_RS07395 and SPIGRAPES_RS06740 and SPIGRAPES_RS07255

158. citrate oxaloacetate-lyase (forming acetate from the pro-S carboxymethyl group of citrate), EC 4.1.3.6
   Citrate ⇌ Acetate + Oxaloacetate  (cytosol)
   Genes: SPIGRAPES_RS12765 or SPIGRAPES_RS12770 or SPIGRAPES_RS12760

159. 2-Acetolactate methylmutase, EC 5.4.99.3
   ALCTT ⇌ 2-Oxo-3-hydroxyisovalerate  (cytosol)
   Genes: SPIGRAPES_RS05155

160. 3-Oxooctodecanoyl-ACP:malonyl-[acyl-carrier-protein] C-acyltransferase (decarboxylating), EC 2.3.1.0
   hexadecanoyl-acp + Malonyl-acyl-carrierprotein- → CO2 + ACP + 3-Oxooctodecanoyl-ACP  (cytosol)
   Genes: SPIGRAPES_RS07400 and SPIGRAPES_RS07385

161. 3-Hydroxyoctodecanoyl-ACP:NADP+ oxidoreductase, EC 1.1.1.0
   NADPH + H+ + 3-Oxooctodecanoyl-ACP ⇌ NADP + 3-Hydroxyoctodecanoyl-ACP  (cytosol)
   Genes: SPIGRAPES_RS11785 and SPIGRAPES_RS01410 and SPIGRAPES_RS07395 and SPIGRAPES_RS06740 and SPIGRAPES_RS07255

162. rxn04132
   H2O + 5-Hydroxyisourate → CO2 + H+ + (R)-Allantoin  (cytosol)

163. anteisopentadecanoyl-lipoteichoic acid synthesis (n=24), linked, unsubstituted, EC 2.7.8.12
   24 CDPglycerol + Diglucosyl-1,2 dianteisopentadecanoylglycerol ⇌ 24 CMP + 24 H+ + Anteisopentadecanoyllipoteichoic acid (n=24), linked, unsubstituted  (cytosol)
   Genes: SPIGRAPES_RS07765

164. anteisoheptadecanoyl-lipoteichoic acid synthesis (n=24), linked, unsubstituted, EC 2.7.8.12
   24 CDPglycerol + Diglucosyl-1,2 dianteisoheptadecanoylglycerol ⇌ 24 CMP + 24 H+ + Anteisoheptadecanoyllipoteichoic acid (n=24), linked, unsubstituted  (cytosol)
   Genes: SPIGRAPES_RS07765

165. D-mannose-6-phosphate aldose-ketose-isomerase, EC 5.3.1.8
   D-mannose-6-phosphate ⇌ D-fructose-6-phosphate  (cytosol)
   Genes: SPIGRAPES_RS05735 and SPIGRAPES_RS12045 and SPIGRAPES_RS07730 and SPIGRAPES_RS07920

166. ATP:D-fructose 6-phosphotransferase, EC 2.7.1.1, 2.7.1.4
   ATP + D-Fructose ⇌ ADP + H+ + D-fructose-6-phosphate  (cytosol)
   Genes: SPIGRAPES_RS15150

167. diphosphate:D-fructose-6-phosphate 1-phosphotransferase, EC 2.7.1.90
   PPi + D-fructose-6-phosphate ⇌ Phosphate + H+ + D-fructose-1,6-bisphosphate  (cytosol)
   Genes: SPIGRAPES_RS10330

168. D-glucose-6-phosphate aldose-ketose-isomerase, EC 5.3.1.9
   D-glucose-6-phosphate ⇌ D-fructose-6-phosphate  (cytosol)
   Genes: SPIGRAPES_RS10335

169. ATP:5-dehydro-2-deoxy-D-gluconate 6-phosphotransferase
   ATP + DKH ⇌ ADP + H+ + DKHP  (cytosol)
   Genes: SPIGRAPES_RS15600

170. FACOAL140(ISO), EC 6.2.1.3
   ATP + CoA + fa1 → PPi + AMP + fa1coa  (cytosol)
   Genes: SPIGRAPES_RS14985 and SPIGRAPES_RS05760 and SPIGRAPES_RS16130 and SPIGRAPES_RS16205 and SPIGRAPES_RS16220

171. beta-glucosidase (methyl-alpha-D-glucoside), EC 3.2.1.21
   H2O + alpha-Methyl-D-glucoside ⇌ D-Glucose + Methanol  (cytosol)
   Genes: SPIGRAPES_RS03470 and SPIGRAPES_RS08430 and SPIGRAPES_RS06065

172. D-glucose aldose-ketose-isomerase, EC 5.3.1.5
   D-Glucose ⇌ D-Fructose  (cytosol)
   Genes: SPIGRAPES_RS05425

173. beta-glucosidase, EC 3.2.1.21
   H2O + beta-Methylglucoside ⇌ D-Glucose + Methanol  (cytosol)
   Genes: SPIGRAPES_RS03470 and SPIGRAPES_RS08430 and SPIGRAPES_RS06065

174. Glycerone phosphate phosphohydrolase (alkaline optimum), EC 3.1.3.1, 3.1.3.2
   H2O + Glycerone-phosphate → Phosphate + Glycerone  (cytosol)
   Genes: SPIGRAPES_RS09760 and SPIGRAPES_RS03680

175. FACOAL170(ISO), EC 6.2.1.3
   ATP + CoA + fa11 → PPi + AMP + fa11coa  (cytosol)
   Genes: SPIGRAPES_RS14985 and SPIGRAPES_RS05760 and SPIGRAPES_RS16130 and SPIGRAPES_RS16205 and SPIGRAPES_RS16220

176. isopentadecanoyl-lipoteichoic acid synthesis (n=24), linked, unsubstituted, EC 2.7.8.12
   24 CDPglycerol + Diglucosyl-1,2 diisopentadecanoylglycerol ⇌ 24 CMP + 24 H+ + Isopentadecanoyllipoteichoic acid (n=24), linked, unsubstituted  (cytosol)
   Genes: SPIGRAPES_RS07765

177. FACOAL150(ISO), EC 6.2.1.3
   ATP + CoA + fa3 → PPi + AMP + fa3coa  (cytosol)
   Genes: SPIGRAPES_RS14985 and SPIGRAPES_RS05760 and SPIGRAPES_RS16130 and SPIGRAPES_RS16205 and SPIGRAPES_RS16220

178. Dihydrolipoamide:NAD+ oxidoreductase, EC 1.8.1.4
   NAD + Dihydrolipoamide ⇌ NADH + H+ + Lipoamide  (cytosol)
   Genes: SPIGRAPES_RS12905

179. myristoyl-lipoteichoic acid synthesis (n=24), linked, unsubstituted, EC 2.7.8.12
   24 CDPglycerol + Diglucosyl-1,2 dimyristoylglycerol ⇌ 24 CMP + 24 H+ + Myristoyllipoteichoic acid (n=24), linked, unsubstituted  (cytosol)
   Genes: SPIGRAPES_RS07765

180. 1,4-alpha-glucan-branching enzyme
   Phosphate + Glycogen ⇌ Glucose-1-phosphate + glycogen(n-1)  (cytosol)
   Genes: SPIGRAPES_RS10555

181. CDP-glycerol:poly(glycerophosphate) glycerophosphotransferase, EC 2.7.8.12
   45 CDPglycerol + N-Acetyl-beta-D-mannosaminyl-1,4-N-acetyl-D- glucosaminyldiphosphoundecaprenol ⇌ 45 CMP + 45 H+ + Prenol-45n teichoic acid  (cytosol)
   Genes: SPIGRAPES_RS07765

182. rxn04133
   H2O + 5-Hydroxyisourate → CO2 + H+ + Allantoin  (cytosol)

183. palmitoyl-lipoteichoic acid synthesis (n=24), linked, unsubstituted, EC 2.7.8.12
   24 CDPglycerol + Diglucosyl-1,2 dipalmitoylglycerol ⇌ 24 CMP + 24 H+ + Palmitoyllipoteichoic acid (n=24), linked, unsubstituted  (cytosol)
   Genes: SPIGRAPES_RS07765

184. 8-methyl-nonanoyl-ACP:malonyl-[acyl-carrier-protein] C-acyltransferase (decarboxylating), EC 2.3.1.0
   Malonyl-acyl-carrierprotein- + 8-methyl-nonanoyl-ACP → CO2 + ACP + 10-methyl-3-oxo-undecanoyl-ACP  (cytosol)
   Genes: SPIGRAPES_RS07400 and SPIGRAPES_RS07385

185. 10-methyl-3-oxo-undecanoyl-ACP:NADP+ oxidoreductase, EC 1.1.1.0
   NADPH + H+ + 10-methyl-3-oxo-undecanoyl-ACP ⇌ NADP + 10-methyl-3-hydroxy-undecanoyl-ACP  (cytosol)
   Genes: SPIGRAPES_RS11785 and SPIGRAPES_RS01410 and SPIGRAPES_RS07395 and SPIGRAPES_RS06740 and SPIGRAPES_RS07255

186. Cystathionine L-homocysteine-lyase (deaminating), EC 4.4.1.8
   H2O + Cystathionine → NH3 + Pyruvate + Homocysteine  (cytosol)
   Genes: SPIGRAPES_RS12980

187. palmitoyl-1-acylglycerol-3-phosphate O-acyltransferase, EC 2.3.1.51
   Palmitoyl-CoA + 1-hexadecanoyl-sn-glycerol 3-phosphate → CoA + 1,2-dihexadecanoyl-sn-glycerol 3-phosphate  (cytosol)
   Genes: SPIGRAPES_RS00295 and SPIGRAPES_RS06255 and SPIGRAPES_RS05825

188. 10-methyl-undecanoyl-ACP:malonyl-[acyl-carrier-protein] C-acyltransferase (decarboxylating), EC 2.3.1.0
   Malonyl-acyl-carrierprotein- + 10-methyl-undecanoyl-ACP → CO2 + ACP + 12-methyl-3-oxo-tridecanoyl-ACP  (cytosol)
   Genes: SPIGRAPES_RS07400 and SPIGRAPES_RS07385

189. 12-methyl-3-oxo-tridecanoyl-ACP:NADP+ oxidoreductase, EC 1.1.1.0
   NADPH + H+ + 12-methyl-3-oxo-tridecanoyl-ACP ⇌ NADP + 12-methyl-3-hydroxy-tridecanoyl-ACP  (cytosol)
   Genes: SPIGRAPES_RS11785 and SPIGRAPES_RS01410 and SPIGRAPES_RS07395 and SPIGRAPES_RS06740 and SPIGRAPES_RS07255

190. 2-octaprenylphenol hydroxylase
   O2 + 2 2-Octaprenylphenol → 2 2-Octaprenyl-6-hydroxyphenol  (cytosol)

191. 4-hydroxy-benzyl-alcohol dehydrogenase
   NAD + 4-Hydroxy-benzylalcohol → NADH + H+ + p-Hydroxybenzaldehyde  (cytosol)

192. rxn12008, EC 2.5.1.-
   Isopentenyldiphosphate + all-trans-Heptaprenyl diphosphate → PPi + H+ + Farnesylfarnesylgeraniol  (cytosol)

193. coproporphyrinogen oxidase
   2 O2 + 2 H+ + CoproporphyrinogenIII → 2 CO2 + 2 H2O2 + ProtoporphyrinogenIX  (cytosol)

194. 2-octaprenyl-6-methoxyphenol hydroxylase
   O2 + 2-Octaprenyl-6-methoxyphenol → H2O + 2-Octaprenyl-6-methoxy-1,4-benzoquinone  (cytosol)

195. alpha-D-Glucose-1-phosphate:alpha-D-glucose-1-phosphate 4-alpha-D-glucosyltransferase (dephosphorylating), EC 2.4.1.139
   2 Phosphate + Maltose → H2O + 2 Glucose-1-phosphate  (cytosol)

196. guanylate kinase (GMP:dATP)
   H+ + dATP + GMP → GDP + dADP  (cytosol)

197. peptide-methionine:thioredoxin-disulfide S-oxidoreductase, EC 1.8.4.12
   H2O + trdox + Peptide-L-methionine ⇌ trdrd + Peptide-L-methionine (R)-S-oxide  (cytosol)
   Genes: SPIGRAPES_RS03740

198. hydrogen peroxide reductase (thioredoxin), EC 1.11.1.-
   H2O2 + trdrd → 2 H2O + trdox  (cytosol)
   Genes: SPIGRAPES_RS14475 and SPIGRAPES_RS13075

199. Spermidine synthase
   S-Adenosyl-L-methionine + Putrescine → CO2 + 5-Methylthioadenosine + Spermidine  (cytosol)

200. S-Adenosyl-L-methionine hydrolase, EC 3.3.1.2
   H+ + 5-Methylthioadenosine + L-Homoserine → H2O + S-Adenosyl-L-methionine  (cytosol)